One subsystem of ecModel_batch (SysBioChalmers/EnzymeConstrained_humanModels), a genome-scale metabolic model of Homo sapiens: 32 reactions and 11 genes.

reaction | equation | compartment | EC | gene rule | PMID
(No1) | H2O [lysosome] + heparan sulfate proteoglycan [lysosome] + 7.9365e-05 prot_Q9Y251 [extracellular] -> [protein]-L-serine [lysosome] + heparan sulfate, free chain [lysosome] | several | - | HPSE | -
(No1) | H2O [lysosome] + heparan sulfate, free chain [lysosome] + 0.00018077 prot_P15586 [extracellular] -> H+ [lysosome] + heparan sulfate, degradation product 1 [lysosome] + sulfate [lysosome] | several | - | GNS | -
(No1) | H2O [lysosome] + heparan sulfate, degradation product 1 [lysosome] + 7.0146e-10 prot_P51688 [extracellular] -> H+ [lysosome] + heparan sulfate, degradation product 2 [lysosome] + sulfate [lysosome] | several | - | SGSH | -
(No1) | acetyl-CoA [cytosol] + heparan sulfate, degradation product 2 [lysosome] + 1.198e-05 prot_Q68CP4 [extracellular] -> CoA [cytosol] + H+ [lysosome] + heparan sulfate, degradation product 3 [lysosome] | several | - | HGSNAT | -
(No1) | H2O [lysosome] + heparan sulfate, degradation product 3 [lysosome] + 5.256e-05 prot_P54802 [extracellular] -> heparan sulfate, degradation product 4 [lysosome] + N-acetylglucosamine [lysosome] | several | - | NAGLU | -
(No1) | H2O [lysosome] + heparan sulfate, degradation product 4 [lysosome] + 0.00033467 prot_P35475 [extracellular] -> heparan sulfate, degradation product 5 [lysosome] + L-iduronic acid [lysosome] | several | - | IDUA | -
(No1) | H2O [lysosome] + heparan sulfate, degradation product 5 [lysosome] + 0.00018077 prot_P15586 [extracellular] -> H+ [lysosome] + heparan sulfate, degradation product 6 [lysosome] + sulfate [lysosome] | several | - | GNS | -
(No1) | H2O [lysosome] + heparan sulfate, degradation product 6 [lysosome] + 7.0146e-10 prot_P51688 [extracellular] -> H+ [lysosome] + heparan sulfate, degradation product 7 [lysosome] + sulfate [lysosome] | several | - | SGSH | -
(No1) | acetyl-CoA [cytosol] + heparan sulfate, degradation product 7 [lysosome] + 1.198e-05 prot_Q68CP4 [extracellular] -> CoA [cytosol] + H+ [lysosome] + heparan sulfate, degradation product 8 [lysosome] | several | - | HGSNAT | -
(No1) | H2O [lysosome] + heparan sulfate, degradation product 8 [lysosome] + 5.256e-05 prot_P54802 [extracellular] -> heparan sulfate, degradation product 9 [lysosome] + N-acetylglucosamine [lysosome] | several | - | NAGLU | -
(No1) | H2O [lysosome] + heparan sulfate, degradation product 9 [lysosome] + 1.0064e-06 prot_P08236 [extracellular] -> glucuronate [lysosome] + heparan sulfate, degradation product 10 [lysosome] | several | - | GUSB | -
HMR_7236 | H2O + heparan sulfate, degradation product 10 -> H+ + heparan sulfate, degradation product 11 + sulfate | lysosome | - | - | -
(No1) | H2O [lysosome] + heparan sulfate, degradation product 11 [lysosome] + 0.00018077 prot_P15586 [extracellular] -> H+ [lysosome] + heparan sulfate, degradation product 12 [lysosome] + sulfate [lysosome] | several | - | GNS | -
(No1) | H2O [lysosome] + heparan sulfate, degradation product 12 [lysosome] + 7.0146e-10 prot_P51688 [extracellular] -> H+ [lysosome] + heparan sulfate, degradation product 13 [lysosome] + sulfate [lysosome] | several | - | SGSH | -
(No1) | acetyl-CoA [cytosol] + heparan sulfate, degradation product 13 [lysosome] + 1.198e-05 prot_Q68CP4 [extracellular] -> CoA [cytosol] + H+ [lysosome] + heparan sulfate, degradation product 14 [lysosome] | several | - | HGSNAT | -
(No1) | H2O [lysosome] + heparan sulfate, degradation product 14 [lysosome] + 5.256e-05 prot_P54802 [extracellular] -> heparan sulfate, degradation product 15 [lysosome] + N-acetylglucosamine [lysosome] | several | - | NAGLU | -
(No1) | H2O [lysosome] + heparan sulfate, degradation product 15 [lysosome] + 1.2569e-06 prot_P22304 [extracellular] -> H+ [lysosome] + heparan sulfate, degradation product 16 [lysosome] + sulfate [lysosome] | several | - | IDS | -
(No1) | H2O [lysosome] + heparan sulfate, degradation product 16 [lysosome] + 0.00033467 prot_P35475 [extracellular] -> heparan sulfate, degradation product 17 [lysosome] + L-iduronic acid [lysosome] | several | - | IDUA | -
HMR_7243 | H2O + heparan sulfate, degradation product 17 -> H+ + heparan sulfate, degradation product 18 + sulfate | lysosome | - | - | -
(No1) | H2O [lysosome] + heparan sulfate, degradation product 18 [lysosome] + 7.0146e-10 prot_P51688 [extracellular] -> H+ [lysosome] + heparan sulfate, degradation product 19 [lysosome] + sulfate [lysosome] | several | - | SGSH | -
(No1) | acetyl-CoA [cytosol] + heparan sulfate, degradation product 19 [lysosome] + 1.198e-05 prot_Q68CP4 [extracellular] -> CoA [cytosol] + H+ [lysosome] + heparan sulfate, degradation product 20 [lysosome] | several | - | HGSNAT | -
(No1) | H2O [lysosome] + heparan sulfate, degradation product 20 [lysosome] + 5.256e-05 prot_P54802 [extracellular] -> heparan sulfate, degradation product 21 [lysosome] + N-acetylglucosamine [lysosome] | several | - | NAGLU | -
(No1) | H2O [lysosome] + heparan sulfate, degradation product 21 [lysosome] + 1.2569e-06 prot_P22304 [extracellular] -> H+ [lysosome] + heparan sulfate, degradation product 22 [lysosome] + sulfate [lysosome] | several | - | IDS | -
(No1) | H2O [lysosome] + heparan sulfate, degradation product 22 [lysosome] + 0.00033467 prot_P35475 [extracellular] -> heparan sulfate, degradation product 23 [lysosome] + L-iduronic acid [lysosome] | several | - | IDUA | -
HMR_7249 | H2O + heparan sulfate, degradation product 23 -> H+ + heparan sulfate, degradation product 24 + sulfate | lysosome | - | - | -
(No1) | H2O [lysosome] + heparan sulfate, degradation product 24 [lysosome] + 5.256e-05 prot_P54802 [extracellular] -> heparan sulfate, degradation product 25 [lysosome] + N-acetylglucosamine [lysosome] | several | - | NAGLU | -
(No1) | H2O [lysosome] + hyaluronate [lysosome] + 1.0064e-06 prot_P08236 [extracellular] -> glucuronate [lysosome] + hyaluronan degradation product 1 [lysosome] | several | - | GUSB | -
(arm) | H2O + hyaluronan degradation product 1 -> pmet_HMR_7572 | lysosome | - | HEXB or HEXD or HEXA | -
(No1) | 2.0032e-07 prot_P07686 [extracellular] + pmet_HMR_7572 [lysosome] -> hyaluronan biosynthesis, precursor 1 [lysosome] + N-acetylglucosamine [lysosome] | several | - | HEXB | -
(No1) | 2 H2O [lysosome] + hyaluronan biosynthesis, precursor 1 [lysosome] + 1.0064e-06 prot_P08236 [extracellular] -> glucuronate [lysosome] + N-acetylglucosamine [lysosome] | several | - | GUSB | -
(No2) | 2.0032e-07 prot_Q8WVB3 [extracellular] + pmet_HMR_7572 [lysosome] -> hyaluronan biosynthesis, precursor 1 [lysosome] + N-acetylglucosamine [lysosome] | several | - | HEXD | -
(No3) | 2.0032e-07 prot_P06865 [extracellular] + pmet_HMR_7572 [lysosome] -> hyaluronan biosynthesis, precursor 1 [lysosome] + N-acetylglucosamine [lysosome] | several | - | HEXA | -

Subsystem: Heparan sulfate degradation